Naphthalene degradation in Lacticaseibacillus paracasei
Subsystem of Lactobacillus paracasei strain DmW_181 (Tjmoutinho/Lactobacillus), a genome-scale metabolic model of Lacticaseibacillus paracasei. It holds 7 reactions and 4 genes.
The model file names no subsystems; reactions are grouped by the subsystem or pathway that their identifiers have in BiGG, VMH, KEGG or MetaCyc, so a group may be only a fragment of its pathway.

- H2O + NAD + 3-Methylsalicylaldehyde <-> NADH + 2 H+ + 3-Methylsalicylate in the cytosol. rxn04723 (EC 1.2.1.-), encoded by 1597__SBML_DOTpSBML_DOT__peg_._1479.
- NAD + (2-Naphthyl)methanol <-> NADH + H+ + 2-Naphthaldehyde in the cytosol. (2-naphthyl)methanol:NAD+ oxidoreductase (EC 1.1.1.1), encoded by 1597__SBML_DOTpSBML_DOT__peg_._1732 or 1597__SBML_DOTpSBML_DOT__peg_._2213 or 1597__SBML_DOTpSBML_DOT__peg_._3247.
- H2O + NAD + 2-Naphthaldehyde <-> NADH + 2 H+ + 2-Naphthoic acid in the cytosol. rxn04737 (EC 1.2.1.-), encoded by 1597__SBML_DOTpSBML_DOT__peg_._1479.
- H2O + NAD + Salicylaldehyde <-> NADH + 2 H+ + SALC in the cytosol. salicylaldehyde:NAD+ oxidoreductase (EC 1.2.1.-, 1.2.1.65), encoded by 1597__SBML_DOTpSBML_DOT__peg_._1479.
- NAD + 1-Naphthalenemethanol <-> NADH + H+ + 1-Naphthaldehyde in the cytosol. 1-hydroxymethylnaphthalene:NAD+ oxidoreductase (EC 1.1.1.1), encoded by 1597__SBML_DOTpSBML_DOT__peg_._1732 or 1597__SBML_DOTpSBML_DOT__peg_._2213 or 1597__SBML_DOTpSBML_DOT__peg_._3247.
- H2O + NAD + 1-Naphthaldehyde <-> NADH + 2 H+ + 1-Naphthoic acid in the cytosol. rxn04727 (EC 1.2.1.-), encoded by 1597__SBML_DOTpSBML_DOT__peg_._1479.
- H2O + NAD + 4-Hydroxymethylsalicylaldehyde <-> NADH + 2 H+ + 4-Hydroxymethylsalicylate in the cytosol. rxn04744 (EC 1.2.1.-), encoded by 1597__SBML_DOTpSBML_DOT__peg_._1479.

Genes: 1597__SBML_DOTpSBML_DOT__peg_._1479, 1597__SBML_DOTpSBML_DOT__peg_._1732, 1597__SBML_DOTpSBML_DOT__peg_._2213, 1597__SBML_DOTpSBML_DOT__peg_._3247